One subsystem of AGORA2 Salmonella enterica subsp enterica serovar Enteritidis str 62 1976, a genome-scale metabolic model of Salmonella enterica subsp enterica serovar Enteritidis str 62 1976, version 2.01: 3 reactions and 2 genes.

reaction | equation | compartment | EC | gene rule | PMID
6, 7-Dihydropteridine Reductase | 6,7-dihydrobiopterin + proton + Nicotinamide adenine dinucleotide - reduced -> Nicotinamide adenine dinucleotide + 5,6,7,8-tetrahydrobiopterin | cytosol | 1.5.1.34 | SEEE1976_RS44640 | -
GTP Cyclohydrolase I | GTP + Water -> 7,8-dihydroneopterin 3-triphosphate(4-) + Formate + proton | cytosol | 3.5.4.16 | 1079476.3.1367_1.peg | -
NADPH:6, 7-Dihydropteridine Oxidoreductase Ec:1.5.1.34 | 6,7-dihydrobiopterin + proton + Nicotinamide adenine dinucleotide phosphate - reduced -> Nicotinamide adenine dinucleotide phosphate + 5,6,7,8-tetrahydrobiopterin | cytosol | - | SEEE1976_RS44640 | -

Genes: SEEE1976_RS44640, 1079476.3.1367_1.peg

Subsystem: Tetrahydrobiopterin metabolism